AGORA 1.03 Brevibacillus borstelensis AK1: Tryptophan metabolism
Organism: Brevibacillus borstelensis AK1
16 reactions and 18 genes.

reaction | equation | compartment | EC | gene rule | PMID
ACACT1r: Acetyl Coenzyme A C-Acetyltransferase | 2 Acetyl-CoA ⇌ Acetoacetyl-CoA + CoA | cytosol | 2.3.1.9 | g.31926.CDS.2848 or (g.31926.CDS.2526 or g.31926.CDS.4088 or g.31926.CDS.2261) or (g.31926.CDS.2526 or g.31926.CDS.4088 or g.31926.CDS.2261) | -
ANS: anthranilate synthase | chorismate + L-glutamine → anthranilate + L-glutamate(1-) + H+ + pyruvate | cytosol | 4.1.3.27 | 1300222.3.peg.1275 or 1300222.3.peg.4107 | -
ANPRT: anthranilate phosphoribosyltransferase | anthranilate + 5-Phospho-alpha-D-ribose 1-diphosphate → Diphosphate + N-(5-Phospho-D-ribosyl)anthranilate | cytosol | 2.4.2.18 | 1300222.3.peg.1274 | -
PRAI: phosphoribosylanthranilate isomerase | N-(5-Phospho-D-ribosyl)anthranilate ⇌ 1-(2-Carboxyphenylamino)-1-deoxy-D-ribulose 5-phosphate | cytosol | 5.3.1.24 | 1300222.3.peg.1272 | -
IGPS: indole-3-glycerol-phosphate synthase | 1-(2-Carboxyphenylamino)-1-deoxy-D-ribulose 5-phosphate + H+ → C-(3-Indolyl)-glycerol 3-phosphate + CO2 + H2O | cytosol | 4.1.1.48 | 1300222.3.peg.1273 | -
TRPS1: tryptophan synthase (indoleglycerol phosphate) | C-(3-Indolyl)-glycerol 3-phosphate + L-serine → Glyceraldehyde 3-phosphate + H2O + L-tryptophan | cytosol | 4.2.1.20 | 1300222.3.peg.1270 or 1300222.3.peg.1271 | -
L_TRPCOO: Tryptophan 2-monooxygenase | O2 + L-tryptophan ⇌ CO2 + H2O + Indole-3-acetamide | cytosol | - | g.31926.CDS.4852 | -
TRPO2: L-Tryptophan:Oxygen 2, 3-Oxidoreductase (Decyclizing) | O2 + L-tryptophan → N-formyl-L-kynurenine | cytosol | 1.13.11.11, 1.13.11.52 | g.31926.CDS.339 or g.31926.CDS.339 | -
FKYNH: N-Formyl-L-Kynurenine Amidohydrolase | N-formyl-L-kynurenine + H2O → L-kynurenine + Formate + H+ | cytosol | 3.5.1.9 | g.31926.CDS.498 or g.31926.CDS.2190 | -
TRPTA: tryptophan transaminase | 2-Oxoglutarate + L-tryptophan ⇌ L-glutamate(1-) + Indolepyruvate | cytosol | 2.6.1.27 | 1300222.3.peg.1269 | -
TRPS3: tryptophan synthase (indoleglycerol phosphate) | C-(3-Indolyl)-glycerol 3-phosphate → Glyceraldehyde 3-phosphate + Indole | cytosol | 4.1.2.8, 4.2.1.20 | 1300222.3.peg.1270 or 1300222.3.peg.1271 | -
TRPS2: tryptophan synthase (indole) | Indole + L-serine → H2O + L-tryptophan | cytosol | 4.2.1.122, 4.2.1.20 | 1300222.3.peg.1270 or 1300222.3.peg.1271 | -
ANS2: anthranilate synthase 2 | chorismate + Ammonium → anthranilate + H2O + H+ + pyruvate | cytosol | 4.1.3.27 | 1300222.3.peg.1275 or 1300222.3.peg.4107 | -
HKYNH: 3-Hydroxy-L-Kynurenine Hydrolase | H2O + 3-hydroxy-L-kynurenine → 3-hydroxyanthranilate + L-alanine | cytosol | 3.7.1.3 | g.31926.CDS.203 | -
3HAO: 3-Hydroxyanthranilate 3, 4-Dioxygenase | 3-hydroxyanthranilate + O2 → cis,cis-2-amino-3-(3-oxoprop-1-enyl)but-2-enedioate + H+ | cytosol | 1.13.11.6 | g.31926.CDS.3675 or g.31926.CDS.3675 | -
QUILSYN: Quinolinate Synthase (Eukaryotic) | cis,cis-2-amino-3-(3-oxoprop-1-enyl)but-2-enedioate → H2O + H+ + quinolinate(2-) | cytosol | - | g.31926.CDS.3675 | -